One subsystem of MAGs_co_1366 (ParkinsonLab/ChickenGIT_modeling), a genome-scale metabolic model of an organism or community that the file does not name: 3 reactions and 1 gene.

1. NADPH:oxidized-thioredoxin oxidoreductase, EC 1.8.1.9, 1.6.4.5
   H+ + NADPH + trdox -> NADP + trdrd  (cytosol)
   Genes: MAGs_co_1366_fna162_120_920

2. L-cysteine,glutathione:NADP+ oxidoreductase (disulfide-forming), EC 1.8.1.9, 1.6.4.5
   NADPH + S-Glutathionyl-L-cysteine -> NADP + L-Cysteine + GSH  (cytosol)
   Genes: MAGs_co_1366_fna162_120_920

3. methaneselenol:NADP+ oxidoreductase, EC 1.8.1.9, 1.6.4.5
   2 H+ + 2 NADPH + Methylselenic acid -> 2 H2O + 2 NADP + Methaneselenol  (cytosol)
   Genes: MAGs_co_1366_fna162_120_920

Subsystem: thioredoxin pathway